Metabolic pathways - Streptomyces sp. RPA4-5 (part 4 of 8)
KEGG pathway srpa01100
Organism: Streptomyces sp. RPA4-5 (Prokaryotes > Bacteria > Actinomycetota > Streptomyces)
The steps and any description are KEGG's general ones. This genome's genes are matched to them by orthology.
Only part of this genome's gene assignments is listed here.

[Shikimate pathway, phosphoenolpyruvate + erythrose-4P => chorismate (module M00022, partly present)]
(5) Shikimate <=> Shikimate 3-phosphate. ATP + Shikimate <=> ADP + Shikimate 3-phosphate (R02412, EC 2.7.1.71). Catalysed by shikimate kinase: HEP86_08310.
(6) Shikimate 3-phosphate <=> 5-O-(1-Carboxyvinyl)-3-phosphoshikimate. Phosphoenolpyruvate + Shikimate 3-phosphate <=> Orthophosphate + 5-O-(1-Carboxyvinyl)-3-phosphoshikimate (R03460, EC 2.5.1.19). Catalysed by 3-phosphoshikimate 1-carboxyvinyltransferase: aroA (HEP86_26935).
(7) 5-O-(1-Carboxyvinyl)-3-phosphoshikimate <=> Chorismate. 5-O-(1-Carboxyvinyl)-3-phosphoshikimate <=> Chorismate + Orthophosphate (R01714, EC 4.2.3.5). Catalysed by chorismate synthase: aroC (HEP86_08315).

[Tryptophan biosynthesis, chorismate => tryptophan (module M00023, partly present)]
(1) Chorismate <=> Anthranilate. Chorismate + Ammonia <=> Anthranilate + Pyruvate + H2O (R00985, EC 4.1.3.27). Catalysed by anthranilate synthase component I: HEP86_11375. Alternatively: Chorismate + L-Glutamine <=> Anthranilate + Pyruvate + L-Glutamate (R00986, EC 4.1.3.27). Catalysed by anthranilate synthase component I: HEP86_11375.
(2) Anthranilate <=> N-(5-Phospho-D-ribosyl)anthranilate. N-(5-Phospho-D-ribosyl)anthranilate + Diphosphate <=> Anthranilate + 5-Phospho-alpha-D-ribose 1-diphosphate (R01073, EC 2.4.2.18). Catalysed by anthranilate phosphoribosyltransferase: trpD (HEP86_11915).
(3) N-(5-Phospho-D-ribosyl)anthranilate <=> 1-(2-Carboxyphenylamino)-1-deoxy-D-ribulose 5-phosphate (R03509, EC 5.3.1.24). Catalysed by phosphoribosyl isomerase A: priA.
(4) 1-(2-Carboxyphenylamino)-1-deoxy-D-ribulose 5-phosphate <=> Indoleglycerol phosphate. 1-(2-Carboxyphenylamino)-1-deoxy-D-ribulose 5-phosphate <=> Indoleglycerol phosphate + CO2 + H2O (R03508, EC 4.1.1.48). Catalysed by indole-3-glycerol phosphate synthase: trpC (HEP86_11355).
(5) Indoleglycerol phosphate <=> L-Tryptophan. L-Serine + Indoleglycerol phosphate <=> L-Tryptophan + D-Glyceraldehyde 3-phosphate + H2O (R02722, EC 4.2.1.20). Catalysed by tryptophan synthase alpha chain: HEP86_11340; tryptophan synthase beta chain: trpB (HEP86_11345).

[Formaldehyde assimilation, serine pathway (module M00346, partly present)]
(1) Glycine <=> L-Serine. 5,10-Methylenetetrahydrofolate + Glycine + H2O <=> Tetrahydrofolate + L-Serine (R00945, EC 2.1.2.1). Catalysed by glycine hydroxymethyltransferase: HEP86_25235, HEP86_27585, HEP86_28120.
(2) L-Serine <=> Hydroxypyruvate. Reaction R00588.
(3) Hydroxypyruvate <=> D-Glycerate. Reaction R01388.
(4) D-Glycerate <=> 2-Phospho-D-glycerate. D-Glycerate + ATP <=> 2-Phospho-D-glycerate + ADP (R08572, EC 2.7.1.165). Catalysed by glycerate 2-kinase: HEP86_32905.
(5) 2-Phospho-D-glycerate <=> Phosphoenolpyruvate. Reaction R00658 (eno), as in step 9 of module M00001.
(6) Phosphoenolpyruvate <=> Oxaloacetate. Reaction R00345 (ppc), as in step 3 of module M00173.
(7) Oxaloacetate <=> (S)-Malate. Reaction R00342 (HEP86_25030), as in step 10 of module M00009.
(8) (S)-Malate <=> L-Malyl-CoA. Reaction R01256.
(9) L-Malyl-CoA <=> Glyoxylate. Reaction R00473 (HEP86_38235), as in step 5 of module M00012.
(10) Glyoxylate <=> Glycine. Reaction R00588.

[De novo pyrimidine biosynthesis, glutamine (+ PRPP) => UMP (module M00051, partly present)]
(1) L-Glutamine <=> Carbamoyl phosphate. Reaction R00575 (carB, carA), as in step 2 of module M00978.
(2) Carbamoyl phosphate <=> N-Carbamoyl-L-aspartate. Carbamoyl phosphate + L-Aspartate <=> Orthophosphate + N-Carbamoyl-L-aspartate (R01397, EC 2.1.3.2). Catalysed by aspartate carbamoyltransferase catalytic subunit: HEP86_08265.
(3) N-Carbamoyl-L-aspartate <=> (S)-Dihydroorotate. (S)-Dihydroorotate + H2O <=> N-Carbamoyl-L-aspartate (R01993, EC 3.5.2.3). Catalysed by dihydroorotase: HEP86_08260.
(4) (S)-Dihydroorotate <=> Orotate. (S)-Dihydroorotate + Quinone <=> Orotate + Hydroquinone (R01868, EC 1.3.5.2). Catalysed by dihydroorotate dehydrogenase: HEP86_08240.
(5) Orotate + 5-Phospho-alpha-D-ribose 1-diphosphate <=> Orotidine 5'-phosphate. Orotidine 5'-phosphate + Diphosphate <=> Orotate + 5-Phospho-alpha-D-ribose 1-diphosphate (R01870, EC 2.4.2.10). Catalysed by orotate phosphoribosyltransferase: HEP86_19625.
(6) Orotidine 5'-phosphate <=> UMP. Orotidine 5'-phosphate <=> UMP + CO2 (R00965, EC 4.1.1.23). Catalysed by orotidine-5'-phosphate decarboxylase: pyrF (HEP86_08235).

[Pyrimidine deoxyribonucleotide biosynthesis, UDP => dTTP (module M00938, partly present)]
(1) UDP <=> dUDP. Reaction R02018 (HEP86_27005, HEP86_29755, HEP86_27000), as in step 7 of module M00053.
(2) dUDP <=> dUTP. Reaction R02331 (HEP86_03470, HEP86_04855, ndk), as in step 8 of module M00053.
(3) dUTP <=> dUMP. dUTP + H2O <=> dUMP + Diphosphate (R02100, EC 3.6.1.23). Catalysed by dUTP diphosphatase: dut (HEP86_30050).
(4) dUMP <=> dTMP. dUMP + 5,10-Methylenetetrahydrofolate <=> Dihydrofolate + dTMP (R02101, EC 2.1.1.45). Catalysed by thymidylate synthase: HEP86_04860. Alternatively: 5,10-Methylenetetrahydrofolate + dUMP + NADPH + H+ <=> Tetrahydrofolate + dTMP + NADP+ (R06613, EC 2.1.1.148). Catalysed by thymidylate synthase (FAD): HEP86_29440.
(5) dTMP <=> dTDP. Reaction R02094.
(6) dTDP <=> dTTP. ATP + dTDP <=> ADP + dTTP (R02093, EC 2.7.4.6). Catalysed by nucleoside-diphosphate kinase: HEP86_03470, HEP86_04855, ndk.

[NAD biosynthesis, tryptophan => quinolinate => NAD (module M00912, partly present)]
(1) L-Tryptophan <=> L-Formylkynurenine. L-Tryptophan + Oxygen <=> L-Formylkynurenine (R00678, EC 1.13.11.11). Catalysed by tryptophan 2,3-dioxygenase: HEP86_19605.
(2) L-Formylkynurenine <=> L-Kynurenine. Reaction R01959.
(3) L-Kynurenine <=> 3-Hydroxy-L-kynurenine. Reaction R01960.
(4) 3-Hydroxy-L-kynurenine <=> 3-Hydroxyanthranilate. 3-Hydroxy-L-kynurenine + H2O <=> 3-Hydroxyanthranilate + L-Alanine (R02668, EC 3.7.1.3). Catalysed by kynureninase: kynU (HEP86_19600).
(5) 3-Hydroxyanthranilate <=> 2-Amino-3-carboxymuconate semialdehyde. Reaction R02665.
(6) 2-Amino-3-carboxymuconate semialdehyde <=> Quinolinate. Quinolinate + H2O <=> 2-Amino-3-carboxymuconate semialdehyde (R04293). Non-enzymatic.
(7) Quinolinate <=> Nicotinate D-ribonucleotide. Reaction R03348 (HEP86_23265, nadC), as in step 3 of module M00115.
(8) Nicotinate D-ribonucleotide <=> Deamino-NAD+. Reaction R03005 (HEP86_14365), as in step 4 of module M00115.
(9) Deamino-NAD+ <=> NAD+. Reaction R00189 (nadE), as in step 5 of module M00115. Alternatively: Reaction R00257 (HEP86_12485), as in step 5 of module M00115.

[Menaquinone biosynthesis, futalosine pathway (module M00930, partly present)]
(1) Chorismate <=> 3-[(1-Carboxyvinyl)oxy]benzoate. Chorismate <=> 3-[(1-Carboxyvinyl)oxy]benzoate + H2O (R10666, EC 4.2.1.151). Catalysed by chorismate dehydratase: HEP86_18650.
(2) 3-[(1-Carboxyvinyl)oxy]benzoate <=> 6-Amino-6-deoxyfutalosine. S-Adenosyl-L-methionine + 3-[(1-Carboxyvinyl)oxy]benzoate + H2O <=> 6-Amino-6-deoxyfutalosine + L-Methionine + HCO3- (R10667, EC 2.5.1.120). Catalysed by aminodeoxyfutalosine synthase: mqnE (HEP86_18705).
(3) 6-Amino-6-deoxyfutalosine <=> Futalosine. 6-Amino-6-deoxyfutalosine + H2O <=> Futalosine + Ammonia (R10695, EC 3.5.4.40). Catalysed by aminodeoxyfutalosine deaminase: HEP86_29120.
(4) Futalosine <=> Dehypoxanthine futalosine. Reaction R08587.
(5) Dehypoxanthine futalosine <=> Cyclic dehypoxanthine futalosine. Dehypoxanthine futalosine + S-Adenosyl-L-methionine <=> Cyclic dehypoxanthine futalosine + 5'-Deoxyadenosine + L-Methionine (R08588, EC 1.21.98.1). Catalysed by cyclic dehypoxanthinyl futalosine synthase: mqnC (HEP86_18645).
(6) Cyclic dehypoxanthine futalosine <=> 1,4-Dihydroxy-6-naphthoate. Cyclic dehypoxanthine futalosine <=> 1,4-Dihydroxy-6-naphthoate + Glycerone (R08589, EC 4.1.99.29). Catalysed by 5,8-dihydroxy-2-naphthoate synthase: HEP86_24405.

[Thiamine biosynthesis, prokaryotes, AIR (+ DXP/glycine) => TMP/TPP (module M00895, partly present)]
(1) Sulfur-carrier protein <=> Adenylyl-[sulfur-carrier protein]. Reaction R07459.
(2) Adenylyl-[sulfur-carrier protein] <=> Thiocarboxy-[sulfur-carrier protein]. Reaction R07461.
(3) New starting compound: Glycine <=> Iminoglycine. Glycine + Oxygen <=> Iminoglycine + Hydrogen peroxide (R07463, EC 1.4.3.19). Catalysed by glycine oxidase: thiO (HEP86_11740).
(4) 1-Deoxy-D-xylulose 5-phosphate + Iminoglycine + Thiocarboxy-[sulfur-carrier protein] <=> 2-[(2R,5Z)-2-Carboxy-4-methylthiazol-5(2H)-ylidene]ethyl phosphate. 1-Deoxy-D-xylulose 5-phosphate + Iminoglycine + Thiocarboxy-[sulfur-carrier protein] <=> 2-[(2R,5Z)-2-Carboxy-4-methylthiazol-5(2H)-ylidene]ethyl phosphate + Sulfur-carrier protein + 2 H2O (R10247, EC 2.8.1.10). Catalysed by thiazole synthase: HEP86_11750.
(5) 2-[(2R,5Z)-2-Carboxy-4-methylthiazol-5(2H)-ylidene]ethyl phosphate <=> 2-(2-Carboxy-4-methylthiazol-5-yl)ethyl phosphate. Reaction R09977.
(6) New starting compound: Aminoimidazole ribotide <=> 4-Amino-2-methyl-5-(phosphooxymethyl)pyrimidine. Aminoimidazole ribotide + S-Adenosyl-L-methionine <=> 4-Amino-2-methyl-5-(phosphooxymethyl)pyrimidine + 5'-Deoxyadenosine + L-Methionine + Formate + CO (R03472, EC 4.1.99.17). Catalysed by phosphomethylpyrimidine synthase: thiC (HEP86_20980).
(7) 4-Amino-2-methyl-5-(phosphooxymethyl)pyrimidine <=> 4-Amino-5-hydroxymethyl-2-methylpyrimidine diphosphate. Reaction R04509.
(8) 4-Amino-5-hydroxymethyl-2-methylpyrimidine diphosphate + 2-(2-Carboxy-4-methylthiazol-5-yl)ethyl phosphate <=> Thiamin monophosphate. 4-Amino-5-hydroxymethyl-2-methylpyrimidine diphosphate + 2-(2-Carboxy-4-methylthiazol-5-yl)ethyl phosphate <=> Thiamin monophosphate + Diphosphate + CO2 (R10712, EC 2.5.1.3). Catalysed by thiamine-phosphate pyrophosphorylase: HEP86_11725.
(9) Thiamin monophosphate <=> Thiamin diphosphate. ATP + Thiamin monophosphate <=> ADP + Thiamin diphosphate (R00617, EC 2.7.4.16). Catalysed by thiamine-monophosphate kinase: HEP86_28740.

[Methylcitrate cycle (module M00982, partly present)]
(1) Oxaloacetate + Propanoyl-CoA <=> 2-Methylcitrate. Reaction R00931.
(2) 2-Methylcitrate <=> 2-Methyl-trans-aconitate. Reaction R11263.
(3) 2-Methyl-trans-aconitate <=> (Z)-But-2-ene-1,2,3-tricarboxylate. Reaction R11264.
(4) (Z)-But-2-ene-1,2,3-tricarboxylate <=> (2S,3R)-3-Hydroxybutane-1,2,3-tricarboxylate. (2S,3R)-3-Hydroxybutane-1,2,3-tricarboxylate <=> (Z)-But-2-ene-1,2,3-tricarboxylate + H2O (R04425, EC 4.2.1.99). Catalysed by aconitate hydratase A / 2-methylisocitrate dehydratase: acnA.
(5) (2S,3R)-3-Hydroxybutane-1,2,3-tricarboxylate <=> Succinate. (2S,3R)-3-Hydroxybutane-1,2,3-tricarboxylate <=> Pyruvate + Succinate (R00409, EC 4.1.3.30). Catalysed by isocitrate/methylisocitrate lyase: aceA.
(6) Succinate <=> Fumarate. Reaction R02164 (HEP86_11405, HEP86_25310, HEP86_26375, HEP86_11410, HEP86_25305, HEP86_26370, HEP86_11400, sdhC, HEP86_25315), as in step 8 of module M00009.
(7) Fumarate <=> (S)-Malate. Reaction R01082 (HEP86_26220, HEP86_26200), as in step 9 of module M00009.
(8) (S)-Malate <=> Oxaloacetate. Reaction R00342 (HEP86_25030), as in step 10 of module M00009.

[Pyrimidine degradation, uracil => beta-alanine, thymine => 3-aminoisobutanoate (module M00046, partly present)]
(1) Uracil <=> 5,6-Dihydrouracil. Reaction R00978 or R00977.
(2) 5,6-Dihydrouracil <=> 3-Ureidopropionate. 5,6-Dihydrouracil + H2O <=> 3-Ureidopropionate (R02269, EC 3.5.2.2). Catalysed by dihydropyrimidinase: hydA (HEP86_32755).
(3) 3-Ureidopropionate <=> beta-Alanine. 3-Ureidopropionate + H2O <=> beta-Alanine + CO2 + Ammonia (R00905, EC 3.5.1.6). Catalysed by beta-ureidopropionase: HEP86_32740; beta-ureidopropionase / N-carbamoyl-L-amino-acid hydrolase: HEP86_16620.
(4) New starting compound: Thymine <=> (R)-5,6-Dihydrothymine. Reaction R01415 or R11026.
(5) (R)-5,6-Dihydrothymine <=> (R)-3-Ureidoisobutyrate. (R)-5,6-Dihydrothymine + H2O <=> (R)-3-Ureidoisobutyrate (R03055, EC 3.5.2.2). Catalysed by dihydropyrimidinase: hydA.
(6) (R)-3-Ureidoisobutyrate <=> (R)-3-Amino-2-methylpropanoate. (R)-3-Ureidoisobutyrate + H2O <=> (R)-3-Amino-2-methylpropanoate + CO2 + Ammonia (R04666, EC 3.5.1.6). Catalysed by beta-ureidopropionase: HEP86_32740; beta-ureidopropionase / N-carbamoyl-L-amino-acid hydrolase: HEP86_16620.

[Tyrosine degradation, tyrosine => homogentisate (module M00044, partly present)]
(1) L-Tyrosine <=> 3-(4-Hydroxyphenyl)pyruvate. L-Tyrosine + 2-Oxoglutarate <=> 3-(4-Hydroxyphenyl)pyruvate + L-Glutamate (R00734, EC 2.6.1.1, 2.6.1.9). Catalysed by aspartate aminotransferase: HEP86_18330, HEP86_19180; histidinol-phosphate aminotransferase: HEP86_03370, HEP86_10575, HEP86_11455, hisC.
(2) 3-(4-Hydroxyphenyl)pyruvate <=> Homogentisate. 3-(4-Hydroxyphenyl)pyruvate + Oxygen <=> Homogentisate + CO2 (R02521, EC 1.13.11.27). Catalysed by 4-hydroxyphenylpyruvate dioxygenase: hppD (HEP86_15930).
(3) Homogentisate <=> 4-Maleylacetoacetate. Homogentisate + Oxygen <=> 4-Maleylacetoacetate (R02519, EC 1.13.11.5). Catalysed by homogentisate 1,2-dioxygenase: HEP86_09710.
(4) 4-Maleylacetoacetate <=> 4-Fumarylacetoacetate. Reaction R03181.
(5) 4-Fumarylacetoacetate <=> Acetoacetate + Fumarate. Acetoacetate + Fumarate <=> 4-Fumarylacetoacetate + H2O (R01364, EC 3.7.1.2). Catalysed by fumarylacetoacetase: fahA (HEP86_18525).

[Pantothenate biosynthesis, valine/L-aspartate => pantothenate (module M00119, partly present)]
(1) L-Valine <=> 3-Methyl-2-oxobutanoic acid. Reaction R01214 (HEP86_08570, HEP86_28520), as in step 5 of module M00019.
(2) 3-Methyl-2-oxobutanoic acid <=> 2-Dehydropantoate. 5,10-Methylenetetrahydrofolate + 3-Methyl-2-oxobutanoic acid + H2O <=> Tetrahydrofolate + 2-Dehydropantoate (R01226, EC 2.1.2.11). Catalysed by 3-methyl-2-oxobutanoate hydroxymethyltransferase: panB (HEP86_12510).
(3) 2-Dehydropantoate <=> (R)-Pantoate. Reaction R02472.
(4) New starting compound: L-Aspartate <=> beta-Alanine. L-Aspartate <=> beta-Alanine + CO2 (R00489, EC 4.1.1.11, 4.1.1.15). Catalysed by aspartate 1-decarboxylase: HEP86_14935; glutamate decarboxylase: HEP86_23090.
(5) (R)-Pantoate + beta-Alanine <=> Pantothenate. ATP + (R)-Pantoate + beta-Alanine <=> AMP + Diphosphate + Pantothenate (R02473, EC 6.3.2.1). Catalysed by pantoate--beta-alanine ligase: HEP86_23255.

[Trehalose biosynthesis, D-glucose-1P => trehalose (module M00565, partly present)]
(1) D-Glucose 1-phosphate <=> ADP-glucose. Reaction R00948.
(2) ADP-glucose <=> Amylose. Reaction R02421.
(3) Amylose <=> Starch (R02110, EC 2.4.1.18). Catalysed by 1,4-alpha-glucan branching enzyme: glgB (HEP86_27940).
(4) Starch <=> Maltodextrin. Starch + n H2O <=> (n+1) Maltodextrin (R11261, EC 3.2.1.68). Catalysed by isoamylase: glgX (HEP86_28025), glgX (HEP86_31100).
(5) Maltodextrin <=> 1-alpha-D-[(1->4)-alpha-D-Glucosyl](n-1)-alpha-D-glucopyranoside (R01824, EC 5.4.99.15). Catalysed by (1->4)-alpha-D-glucan 1-alpha-D-glucosylmutase: treY (HEP86_31090).
(6) 1-alpha-D-[(1->4)-alpha-D-Glucosyl](n-1)-alpha-D-glucopyranoside <=> alpha,alpha-Trehalose. 1-alpha-D-[(1->4)-alpha-D-Glucosyl](n-1)-alpha-D-glucopyranoside + H2O <=> alpha,alpha-Trehalose + Maltodextrin (R11256, EC 3.2.1.141). Catalysed by maltooligosyltrehalose trehalohydrolase: treZ (HEP86_31065).

[Fatty acid biosynthesis, initiation (module M00082, partly present)]
(1) Acetyl-CoA <=> Malonyl-CoA. ATP + Acetyl-CoA + HCO3- <=> ADP + Orthophosphate + Malonyl-CoA (R00742, EC 6.4.1.2). Catalysed by acetyl-CoA/propionyl-CoA/long-chain acyl-CoA carboxylase, biotin carboxylase, biotin carboxyl carrier protein: HEP86_25625.
(2) Malonyl-CoA <=> Malonyl-[acyl-carrier protein]. Malonyl-CoA + Acyl-carrier protein <=> CoA + Malonyl-[acyl-carrier protein] (R01626, EC 2.3.1.39). Catalysed by [acyl-carrier-protein] S-malonyltransferase: HEP86_06050, HEP86_13430.
(3) From the substrate of step 1: Acetyl-CoA <=> Acetyl-[acyl-carrier protein]. Reaction R01624.
(4) Acetyl-[acyl-carrier protein] + Malonyl-[acyl-carrier protein] <=> Acetoacetyl-[acp]. Acetyl-[acyl-carrier protein] + Malonyl-[acyl-carrier protein] <=> Acetoacetyl-[acp] + CO2 + Acyl-carrier protein (R04355, EC 2.3.1.179). Catalysed by 3-oxoacyl-[acyl-carrier-protein] synthase II: fabF (HEP86_13445).
  Alternative to steps 3-4: Acetyl-CoA + Malonyl-[acyl-carrier protein] <=> Acetoacetyl-[acp]. Acetyl-CoA + Malonyl-[acyl-carrier protein] <=> Acetoacetyl-[acp] + CoA + CO2 (R10707, EC 2.3.1.180). Catalysed by 3-oxoacyl-[acyl-carrier-protein] synthase III: HEP86_13435, HEP86_27140.

[Semi-phosphorylative Entner-Doudoroff pathway, gluconate => glycerate-3P (module M00308, partly present)]
(1) D-Gluconic acid <=> 2-Dehydro-3-deoxy-D-gluconate. Reaction R01538.
(2) 2-Dehydro-3-deoxy-D-gluconate <=> 2-Dehydro-3-deoxy-6-phospho-D-gluconate. ATP + 2-Dehydro-3-deoxy-D-gluconate <=> ADP + 2-Dehydro-3-deoxy-6-phospho-D-gluconate (R01541, EC 2.7.1.45). Catalysed by 2-dehydro-3-deoxygluconokinase: HEP86_13275, HEP86_25960.
(3) 2-Dehydro-3-deoxy-6-phospho-D-gluconate <=> D-Glyceraldehyde 3-phosphate + Pyruvate (R05605, EC 4.1.2.14). Catalysed by 2-dehydro-3-deoxyphosphogluconate aldolase / (4S)-4-hydroxy-2-oxoglutarate aldolase: eda (HEP86_12815), HEP86_13270, eda (HEP86_32075).
(4) D-Glyceraldehyde 3-phosphate <=> 3-Phospho-D-glyceroyl phosphate. Reaction R01061 (gap, HEP86_30425), as in step 6 of module M00001.
(5) 3-Phospho-D-glyceroyl phosphate <=> 3-Phospho-D-glycerate. Reaction R01512 (HEP86_10910), as in step 7 of module M00001.

[Molybdenum cofactor biosynthesis, GTP => molybdenum cofactor (module M00880, partly present)]
(1) GTP <=> (8S)-3',8-Cyclo-7,8-dihydroguanosine 5'-triphosphate. GTP + S-Adenosyl-L-methionine + Reduced acceptor <=> (8S)-3',8-Cyclo-7,8-dihydroguanosine 5'-triphosphate + 5'-Deoxyadenosine + L-Methionine + Acceptor (R09394, EC 4.1.99.22). Catalysed by GTP 3',8-cyclase: moaA (HEP86_10355), HEP86_21565.
(2) (8S)-3',8-Cyclo-7,8-dihydroguanosine 5'-triphosphate <=> Precursor Z. (8S)-3',8-Cyclo-7,8-dihydroguanosine 5'-triphosphate + H2O <=> Precursor Z + Diphosphate (R11372, EC 4.6.1.17). Catalysed by cyclic pyranopterin monophosphate synthase: moaC (HEP86_17270).
(3) Precursor Z <=> Molybdopterin. Precursor Z + 2 Thiocarboxy-[sulfur-carrier protein] <=> Molybdopterin + 2 Sulfur-carrier protein (R09395, EC 2.8.1.12). Catalysed by molybdopterin synthase catalytic subunit: HEP86_26845.
(4) Molybdopterin <=> Adenylated molybdopterin. Reaction R09726.
(5) Adenylated molybdopterin <=> Molybdoenzyme molybdenum cofactor. Adenylated molybdopterin + Molybdate <=> Molybdoenzyme molybdenum cofactor + AMP + H2O (R09735, EC 2.10.1.1). Catalysed by molybdopterin molybdotransferase: HEP86_17275.

[Betaine degradation, bacteria, betaine => pyruvate (module M00975, partly present)]
(1) Betaine <=> N,N-Dimethylglycine. Reaction R13016.
(2) N,N-Dimethylglycine <=> Sarcosine. N,N-Dimethylglycine + Tetrahydrofolate + Oxygen <=> Sarcosine + 5,10-Methylenetetrahydrofolate + Hydrogen peroxide (R01564, EC 1.5.3.10). Catalysed by dimethylglycine oxidase: HEP86_05075.
(3) Sarcosine <=> Glycine. Sarcosine + H2O + Oxygen <=> Glycine + Formaldehyde + Hydrogen peroxide (R00610, EC 1.5.3.1). Catalysed by sarcosine oxidase: solA (HEP86_05070).
(4) Glycine <=> L-Serine. Reaction R00945 (HEP86_25235, HEP86_27585, HEP86_28120), as in step 1 of module M00346.
(5) L-Serine <=> Pyruvate. L-Serine <=> Pyruvate + Ammonia (R00220, EC 4.3.1.17, 4.3.1.19). Catalysed by L-serine dehydratase: HEP86_28115; threonine dehydratase: HEP86_25840.

[Phenylalanine biosynthesis, chorismate => phenylpyruvate => phenylalanine (module M00024, partly present)]
(1) Chorismate <=> Prephenate (R01715, EC 5.4.99.5). Catalysed by chorismate mutase: HEP86_33265; chorismate mutase: HEP86_06690, HEP86_24805; chorismate mutase: aroH (HEP86_09970).
(2) Prephenate <=> Phenylpyruvate. Prephenate <=> Phenylpyruvate + H2O + CO2 (R01373, EC 4.2.1.51, 4.2.1.91). Catalysed by cyclohexadienyl dehydratase: HEP86_32080; prephenate dehydratase: pheA (HEP86_21160).
(3) Phenylpyruvate <=> L-Phenylalanine. L-Phenylalanine + 2-Oxoglutarate <=> Phenylpyruvate + L-Glutamate (R00694, EC 2.6.1.1, 2.6.1.9). Catalysed by aspartate aminotransferase: HEP86_18330, HEP86_19180; histidinol-phosphate aminotransferase: HEP86_03370, HEP86_10575, HEP86_11455, hisC.

[Methionine degradation (module M00035, partly present)]
(1) L-Methionine <=> S-Adenosyl-L-methionine. Orthophosphate + Diphosphate + S-Adenosyl-L-methionine <=> ATP + L-Methionine + H2O (R00177, EC 2.5.1.6). Catalysed by S-adenosylmethionine synthetase: HEP86_08210.
(2) S-Adenosyl-L-methionine <=> S-Adenosyl-L-homocysteine. Reaction R04858.
(3) S-Adenosyl-L-homocysteine <=> L-Homocysteine. S-Adenosyl-L-homocysteine + H2O <=> Adenosine + L-Homocysteine (R00192, EC 3.13.2.1). Catalysed by adenosylhomocysteinase: HEP86_16375.
(4) L-Serine + L-Homocysteine <=> L-Cystathionine. Reaction R01290 (HEP86_16715), as in step 1 of module M00338.

[C1-unit interconversion, prokaryotes (module M00140, partly present)]
(1) Tetrahydrofolate <=> 5,10-Methylenetetrahydrofolate. Reaction R00945 (HEP86_25235, HEP86_27585, HEP86_28120), as in step 1 of module M00346.
(2) 5,10-Methylenetetrahydrofolate <=> 5,10-Methenyltetrahydrofolate. 5,10-Methylenetetrahydrofolate + NADP+ <=> 5,10-Methenyltetrahydrofolate + NADPH (R01220, EC 1.5.1.5). Catalysed by methylenetetrahydrofolate dehydrogenase (NADP+) / methenyltetrahydrofolate cyclohydrolase: HEP86_05105, HEP86_25005.
(3) 5,10-Methenyltetrahydrofolate <=> 10-Formyltetrahydrofolate. 5,10-Methenyltetrahydrofolate + H2O <=> 10-Formyltetrahydrofolate + H+ (R01655, EC 3.5.4.9). Catalysed by methylenetetrahydrofolate dehydrogenase (NADP+) / methenyltetrahydrofolate cyclohydrolase: HEP86_05105, HEP86_25005.
(4) 10-Formyltetrahydrofolate <=> Tetrahydrofolate. Reaction R00943.

[Histidine degradation, histidine => N-formiminoglutamate => glutamate (module M00045, partly present)]
(1) L-Histidine <=> Urocanate. L-Histidine <=> Urocanate + Ammonia (R01168, EC 4.3.1.3). Catalysed by histidine ammonia-lyase: HEP86_16660, hutH (HEP86_25685).
(2) Urocanate <=> 4-Imidazolone-5-propanoate. 4-Imidazolone-5-propanoate <=> Urocanate + H2O (R02914, EC 4.2.1.49). Catalysed by urocanate hydratase: HEP86_16625.
(3) 4-Imidazolone-5-propanoate <=> N-Formimino-L-glutamate. 4-Imidazolone-5-propanoate + H2O <=> N-Formimino-L-glutamate (R02288, EC 3.5.2.7). Catalysed by imidazolonepropionase: HEP86_16610.
(4) N-Formimino-L-glutamate <=> N-Formyl-L-glutamate. Reaction R02286.
(5) N-Formyl-L-glutamate <=> L-Glutamate. Reaction R00525.

[Biotin biosynthesis, pimeloyl-ACP/CoA => biotin (module M00123, partly present)]
(1) Pimeloyl-[acyl-carrier protein] <=> 8-Amino-7-oxononanoate. Reaction R10124.
(2) New starting compound: Pimeloyl-CoA <=> 8-Amino-7-oxononanoate. Reaction R03210.
(3) 8-Amino-7-oxononanoate <=> 7,8-Diaminononanoate. S-Adenosyl-L-methionine + 8-Amino-7-oxononanoate <=> S-Adenosyl-4-methylthio-2-oxobutanoate + 7,8-Diaminononanoate (R03231, EC 2.6.1.62). Catalysed by adenosylmethionine---8-amino-7-oxononanoate aminotransferase: HEP86_37470.
(4) 7,8-Diaminononanoate <=> Dethiobiotin. ATP + 7,8-Diaminononanoate + CO2 <=> ADP + Orthophosphate + Dethiobiotin (R03182, EC 6.3.3.3). Catalysed by dethiobiotin synthetase: bioD (HEP86_37465).
(5) Dethiobiotin <=> Biotin. Dethiobiotin + Sulfur donor + 2 S-Adenosyl-L-methionine + 2 e- + 2 H+ <=> Biotin + 2 L-Methionine + 2 5'-Deoxyadenosine (R01078, EC 2.8.1.6). Catalysed by biotin synthase: bioB (HEP86_37475).

[Isoleucine biosynthesis, pyruvate => 2-oxobutanoate (module M00535, partly present)]
(1) Pyruvate <=> (R)-2-Methylmalate. Reaction R07399.
(2) (R)-2-Methylmalate <=> 2-Methylmaleate. (R)-2-Methylmalate <=> 2-Methylmaleate + H2O (R03896, EC 4.2.1.35). Catalysed by 3-isopropylmalate/(R)-2-methylmalate dehydratase large subunit: HEP86_03765, leuC; 3-isopropylmalate/(R)-2-methylmalate dehydratase small subunit: HEP86_03750, leuD.
(3) 2-Methylmaleate <=> D-erythro-3-Methylmalate. 2-Methylmaleate + H2O <=> D-erythro-3-Methylmalate (R03898, EC 4.2.1.35). Catalysed by 3-isopropylmalate/(R)-2-methylmalate dehydratase large subunit: HEP86_03765, leuC; 3-isopropylmalate/(R)-2-methylmalate dehydratase small subunit: HEP86_03750, leuD.
(4) D-erythro-3-Methylmalate <=> 2-Oxobutanoate. 2-Oxobutanoate + CO2 + NADH + H+ <=> D-erythro-3-Methylmalate + NAD+ (R00994, EC 1.1.1.85). Catalysed by 3-isopropylmalate dehydrogenase: HEP86_28515.

[Polyamine biosynthesis, arginine => agmatine => putrescine => spermidine (module M00133, partly present)]
(1) L-Arginine <=> Agmatine. L-Arginine <=> Agmatine + CO2 (R00566, EC 4.1.1.19). Catalysed by arginine decarboxylase: HEP86_03030; arginine decarboxylase: HEP86_38315.
(2) Agmatine <=> Putrescine. Agmatine + H2O <=> Putrescine + Urea (R01157, EC 3.5.3.11). Catalysed by agmatinase: speB (HEP86_03755).
(3) New starting compound: S-Adenosyl-L-methionine <=> S-Adenosylmethioninamine. Reaction R00178.
(4) S-Adenosylmethioninamine + Putrescine <=> Spermidine. Reaction R01920.

[GABA biosynthesis, eukaryotes, putrescine => GABA (module M00135, partly present)]
(1) Putrescine <=> N-Acetylputrescine. Reaction R01156.
(2) N-Acetylputrescine <=> N4-Acetylaminobutanal. N-Acetylputrescine + H2O + Oxygen <=> N4-Acetylaminobutanal + Ammonia + Hydrogen peroxide (R04025, EC 1.4.3.4). Catalysed by monoamine oxidase: HEP86_35800, HEP86_37955, HEP86_39260.
(3) N4-Acetylaminobutanal <=> 4-Acetamidobutanoate. N4-Acetylaminobutanal + NAD+ + H2O <=> 4-Acetamidobutanoate + NADH + H+ (R05050, EC 1.2.1.3). Catalysed by aldehyde dehydrogenase (NAD+): HEP86_09675, HEP86_12950, HEP86_23075, HEP86_25575.
(4) 4-Acetamidobutanoate <=> 4-Aminobutanoate. Reaction R01987.

[Further reactions]
  Acetoacetyl-[acp] <=> (3R)-3-Hydroxybutanoyl-[acyl-carrier protein]. (3R)-3-Hydroxybutanoyl-[acyl-carrier protein] + NADP+ <=> Acetoacetyl-[acp] + NADPH + H+ (R04533, EC 1.1.1.100). Catalysed by 3-oxoacyl-[acyl-carrier protein] reductase: HEP86_04820, fabG (HEP86_05705), HEP86_05785, HEP86_09305, fabG (HEP86_10280), HEP86_10450, HEP86_14945, HEP86_27055, HEP86_29545, HEP86_31125, HEP86_32705, HEP86_35980, HEP86_37685.
  But-2-enoyl-[acyl-carrier protein] <=> Butyryl-[acp]. Butyryl-[acp] + NAD+ <=> But-2-enoyl-[acyl-carrier protein] + NADH + H+ (R04429, EC 1.3.1.9). Catalysed by enoyl-[acyl-carrier protein] reductase / trans-2-enoyl-CoA reductase (NAD+): fabV (HEP86_01040).
  Butyryl-[acp] + Malonyl-[acyl-carrier protein] <=> 3-Oxohexanoyl-[acp]. Butyryl-[acp] + Malonyl-[acyl-carrier protein] <=> 3-Oxohexanoyl-[acp] + CO2 + Acyl-carrier protein (R04952, EC 2.3.1.179). Catalysed by 3-oxoacyl-[acyl-carrier-protein] synthase II: fabF.
  3-Oxohexanoyl-[acp] <=> (3R)-3-Hydroxyhexanoyl-[acyl-carrier protein]. (3R)-3-Hydroxyhexanoyl-[acyl-carrier protein] + NADP+ <=> 3-Oxohexanoyl-[acp] + NADPH + H+ (R04953, EC 1.1.1.100). Catalysed by 3-oxoacyl-[acyl-carrier protein] reductase: HEP86_04820, fabG, HEP86_05785, HEP86_09305, HEP86_10450, HEP86_14945, HEP86_27055, HEP86_29545, HEP86_31125, HEP86_32705, HEP86_35980, HEP86_37685.
  trans-Hex-2-enoyl-[acp] <=> Hexanoyl-[acp]. Hexanoyl-[acp] + NAD+ <=> trans-Hex-2-enoyl-[acp] + NADH + H+ (R04955, EC 1.3.1.9). Catalysed by enoyl-[acyl-carrier protein] reductase / trans-2-enoyl-CoA reductase (NAD+): fabV.
  Hexanoyl-[acp] + Malonyl-[acyl-carrier protein] <=> 3-Oxooctanoyl-[acp]. Hexanoyl-[acp] + Malonyl-[acyl-carrier protein] <=> 3-Oxooctanoyl-[acp] + CO2 + Acyl-carrier protein (R04957, EC 2.3.1.179). Catalysed by 3-oxoacyl-[acyl-carrier-protein] synthase II: fabF.
  3-Oxooctanoyl-[acp] <=> (3R)-3-Hydroxyoctanoyl-[acyl-carrier protein]. (3R)-3-Hydroxyoctanoyl-[acyl-carrier protein] + NADP+ <=> 3-Oxooctanoyl-[acp] + NADPH + H+ (R04536, EC 1.1.1.100). Catalysed by 3-oxoacyl-[acyl-carrier protein] reductase: HEP86_04820, fabG, HEP86_05785, HEP86_09305, HEP86_10450, HEP86_14945, HEP86_27055, HEP86_29545, HEP86_31125, HEP86_32705, HEP86_35980, HEP86_37685.
  trans-Oct-2-enoyl-[acp] <=> Octanoyl-[acp]. Octanoyl-[acp] + NAD+ <=> trans-Oct-2-enoyl-[acp] + NADH + H+ (R04958, EC 1.3.1.9). Catalysed by enoyl-[acyl-carrier protein] reductase / trans-2-enoyl-CoA reductase (NAD+): fabV.
  Octanoyl-[acp] + Malonyl-[acyl-carrier protein] <=> 3-Oxodecanoyl-[acp]. Octanoyl-[acp] + Malonyl-[acyl-carrier protein] <=> 3-Oxodecanoyl-[acp] + CO2 + Acyl-carrier protein (R04960, EC 2.3.1.179). Catalysed by 3-oxoacyl-[acyl-carrier-protein] synthase II: fabF.
  3-Oxodecanoyl-[acp] <=> (3R)-3-Hydroxydecanoyl-[acyl-carrier protein]. (3R)-3-Hydroxydecanoyl-[acyl-carrier protein] + NADP+ <=> 3-Oxodecanoyl-[acp] + NADPH (R04534, EC 1.1.1.100). Catalysed by 3-oxoacyl-[acyl-carrier protein] reductase: HEP86_04820, fabG, HEP86_05785, HEP86_09305, HEP86_10450, HEP86_14945, HEP86_27055, HEP86_29545, HEP86_31125, HEP86_32705, HEP86_35980, HEP86_37685.
  trans-Dec-2-enoyl-[acp] <=> Decanoyl-[acp]. Decanoyl-[acp] + NAD+ <=> trans-Dec-2-enoyl-[acp] + NADH + H+ (R04961, EC 1.3.1.9). Catalysed by enoyl-[acyl-carrier protein] reductase / trans-2-enoyl-CoA reductase (NAD+): fabV.
  Decanoyl-[acp] + Malonyl-[acyl-carrier protein] <=> 3-Oxododecanoyl-[acp]. Decanoyl-[acp] + Malonyl-[acyl-carrier protein] <=> 3-Oxododecanoyl-[acp] + CO2 + Acyl-carrier protein (R04963, EC 2.3.1.179). Catalysed by 3-oxoacyl-[acyl-carrier-protein] synthase II: fabF.
  3-Oxododecanoyl-[acp] <=> (3R)-3-Hydroxydodecanoyl-[acyl-carrier protein]. (3R)-3-Hydroxydodecanoyl-[acyl-carrier protein] + NADP+ <=> 3-Oxododecanoyl-[acp] + NADPH + H+ (R04964, EC 1.1.1.100). Catalysed by 3-oxoacyl-[acyl-carrier protein] reductase: HEP86_04820, fabG, HEP86_05785, HEP86_09305, HEP86_10450, HEP86_14945, HEP86_27055, HEP86_29545, HEP86_31125, HEP86_32705, HEP86_35980, HEP86_37685.
  trans-Dodec-2-enoyl-[acp] <=> Dodecanoyl-[acyl-carrier protein]. Dodecanoyl-[acyl-carrier protein] + NAD+ <=> trans-Dodec-2-enoyl-[acp] + NADH + H+ (R04724, EC 1.3.1.9). Catalysed by enoyl-[acyl-carrier protein] reductase / trans-2-enoyl-CoA reductase (NAD+): fabV.
  Dodecanoyl-[acyl-carrier protein] + Malonyl-[acyl-carrier protein] <=> 3-Oxotetradecanoyl-[acp]. Dodecanoyl-[acyl-carrier protein] + Malonyl-[acyl-carrier protein] <=> 3-Oxotetradecanoyl-[acp] + CO2 + Acyl-carrier protein (R04726, EC 2.3.1.179). Catalysed by 3-oxoacyl-[acyl-carrier-protein] synthase II: fabF.
  3-Oxotetradecanoyl-[acp] <=> (3R)-3-Hydroxytetradecanoyl-[acyl-carrier protein]. (3R)-3-Hydroxytetradecanoyl-[acyl-carrier protein] + NADP+ <=> 3-Oxotetradecanoyl-[acp] + NADPH + H+ (R04566, EC 1.1.1.100). Catalysed by 3-oxoacyl-[acyl-carrier protein] reductase: HEP86_04820, fabG, HEP86_05785, HEP86_09305, HEP86_10450, HEP86_14945, HEP86_27055, HEP86_29545, HEP86_31125, HEP86_32705, HEP86_35980, HEP86_37685.
  trans-Tetradec-2-enoyl-[acp] <=> Tetradecanoyl-[acp]. Tetradecanoyl-[acp] + NAD+ <=> trans-Tetradec-2-enoyl-[acp] + NADH + H+ (R04966, EC 1.3.1.9). Catalysed by enoyl-[acyl-carrier protein] reductase / trans-2-enoyl-CoA reductase (NAD+): fabV.
  Tetradecanoyl-[acp] + Malonyl-[acyl-carrier protein] <=> 3-Oxohexadecanoyl-[acp]. Tetradecanoyl-[acp] + Malonyl-[acyl-carrier protein] <=> 3-Oxohexadecanoyl-[acp] + CO2 + Acyl-carrier protein (R04968, EC 2.3.1.179). Catalysed by 3-oxoacyl-[acyl-carrier-protein] synthase II: fabF.
  3-Oxohexadecanoyl-[acp] <=> (3R)-3-Hydroxypalmitoyl-[acyl-carrier protein]. (3R)-3-Hydroxypalmitoyl-[acyl-carrier protein] + NADP+ <=> 3-Oxohexadecanoyl-[acp] + NADPH + H+ (R04543, EC 1.1.1.100). Catalysed by 3-oxoacyl-[acyl-carrier protein] reductase: HEP86_04820, fabG, HEP86_05785, HEP86_09305, HEP86_10450, HEP86_14945, HEP86_27055, HEP86_29545, HEP86_31125, HEP86_32705, HEP86_35980, HEP86_37685.
  trans-Hexadec-2-enoyl-[acp] <=> Hexadecanoyl-[acp]. Hexadecanoyl-[acp] + NAD+ <=> trans-Hexadec-2-enoyl-[acp] + NADH + H+ (R04969, EC 1.3.1.9). Catalysed by enoyl-[acyl-carrier protein] reductase / trans-2-enoyl-CoA reductase (NAD+): fabV.
  3-Oxopropanoate <=> 3-Hydroxypropanoate. 3-Hydroxypropanoate + NADP+ <=> 3-Oxopropanoate + NADPH + H+ (R09289, EC 1.1.1.-). Catalysed by 3-hydroxypropanoate dehydrogenase: HEP86_26245.
  3-Hydroxypropionyl-CoA <=> Propenoyl-CoA. 3-Hydroxypropionyl-CoA <=> Propenoyl-CoA + H2O (R03045, EC 4.2.1.17). Catalysed by enoyl-CoA hydratase: HEP86_28040; 3-hydroxyacyl-CoA dehydrogenase / enoyl-CoA hydratase / 3-hydroxybutyryl-CoA epimerase: HEP86_33555.
  (3S)-Citramalyl-CoA <=> Acetyl-CoA + Pyruvate (R00237, EC 4.1.3.25). Catalysed by malyl-CoA/(S)-citramalyl-CoA lyase: HEP86_38235.
